One subsystem of C_acetobutylicum (DriesClose/Validation-PaRMMoSaHN), a genome-scale metabolic model of an organism or community that the file does not name: 6 reactions and 2 genes.

1. Nicotinate-nucleotide:dimethylbenzimidazole phospho-D-ribosyltransferase, EC 2.4.2.21
   Nicotinate ribonucleotide + Dimethylbenzimidazole <=> H+ + Niacin + alpha-Ribazole 5'-phosphate  (cytosol)
   Genes: BCPNCO_07170

2. alpha-ribazole 5-phosphate phosphatase, EC 3.1.3.73
   H2O + alpha-Ribazole 5'-phosphate => Phosphate + alpha-Ribazole  (cytosol)

3. Adenosylcobalamin 5'-phosphate synthase, EC 2.7.8.26
   alpha-Ribazole + Adenosylcobinamide-GDP <=> H+ + GMP + Calomide  (cytosol)
   Genes: BCPNCO_07230

4. Nicotinate-nucleotide 5-hydroxybenzimidazole phosphoribosyltransferase, EC 2.4.2.21
   Nicotinate ribonucleotide + 5-hydroxybenzimidazole => H+ + Niacin + N1-(5-Phospho-alpha-D-ribosyl)-5-hydroxybenzimidazole  (cytosol)
   Genes: BCPNCO_07170

5. adenosylcobinamide-GDP ribazoletransferase, EC 2.7.8.26
   Adenosylcobinamide-GDP + N1-(5-Phospho-alpha-D-ribosyl)-5-hydroxybenzimidazole => H+ + GMP + Coalpha-[alpha-(5-hydroxybenzimidazolyl)]-Cobeta-adenosylcobamide 5'-phosphate  (cytosol)
   Genes: BCPNCO_07230

6. adenosylcobalamin/?-ribazole phosphatase, EC 3.1.3.73
   H2O + Coalpha-[alpha-(5-hydroxybenzimidazolyl)]-Cobeta-adenosylcobamide 5'-phosphate => Phosphate + Coalpha-[alpha-(5-hydroxybenzimidazolyl)]-Cobeta-adenosylcobamide  (cytosol)

Genes: BCPNCO_07170, BCPNCO_07230

Subsystem: 5-hydroxybenzimidazolyl adenosylcobamide biosynthesis from adenosylcobinamide-GDP